Organism: Homo sapiens
Category: Metabolite Pathway / Metabolic

## Reactions
1. NADH + Dihydroxyacetone phosphate + Hydrogen Ion => NAD + Glycerol 3-phosphate; catalyst: Glycerol-3-phosphate dehydrogenase [NAD(+)], cytoplasmic (GPD1)
2. Isodocosanoyl-CoA + Glycerol 3-phosphate => Coenzyme A + LPA(i-22:0/0:0); catalyst: Glycerol-3-phosphate acyltransferase 1, mitochondrial (GPAM)
3. LPA(i-22:0/0:0) + Isotridecanoyl-CoA => Coenzyme A + PA(i-22:0/i-13:0); catalyst: 1-acyl-sn-glycerol-3-phosphate acyltransferase alpha (AGPAT1)
4. Water + PA(i-22:0/i-13:0) => DG(i-22:0/i-13:0/0:0) + Phosphate; catalyst: Phosphatidate phosphatase LPIN1 (LPIN1)
5. DG(i-22:0/i-13:0/0:0) + Isotridecanoyl-CoA => Coenzyme A + TG(i-22:0/i-13:0/i-13:0); catalyst: Diacylglycerol O-acyltransferase 1 (DGAT1)

## Linked pathways
Glycolysis via Dihydroxyacetone phosphate

## Proteins
Glycerol-3-phosphate acyltransferase 1, mitochondrial (GPAM, Q9HCL2); Glycerol-3-phosphate dehydrogenase [NAD(+)], cytoplasmic (GPD1, P21695); 1-acyl-sn-glycerol-3-phosphate acyltransferase alpha (AGPAT1, Q99943); Diacylglycerol O-acyltransferase 1 (DGAT1, O75907); Phosphatidate phosphatase LPIN1 (LPIN1, Q14693)

## Metabolites
Coenzyme A; DG(i-22:0/i-13:0/0:0); Dihydroxyacetone phosphate; Glycerol 3-phosphate; Hydrogen Ion; Isodocosanoyl-CoA; Isotridecanoyl-CoA; LPA(i-22:0/0:0); NAD; NADH; PA(i-22:0/i-13:0); Phosphate; TG(i-22:0/i-13:0/i-13:0); Water

## Description
A triglyceride (TG, triacylglycerol, TAG, or triacylglyceride) is an ester derived from glycerol and three fatty acids. Triglycerides are the main constituents of body fat in humans and other animals, as well as vegetable fat. They are also present in the blood to enable the bidirectional transference of adipose fat and blood glucose from the liver, and are a major component of human skin oils. (Wikipedia) De novo biosynthesis of triglycerides is also known as the phosphatidic acid pathway, and it is mainly associated with the liver and adipose tissue. All membrane-localized enzymes are coloured dark green in the image. First, dihydroxyacetone phosphate (or glycerone phosphate) from glycolysis is used by the cytosolic enzyme glycerol-3-phosphate dehydrogenase [NAD(+)] to synthesize sn-glycerol 3-phosphate. Second, the mitochondrial outer membrane enzyme glycerol-3-phosphate acyltransferase esterifies an acyl-group to the sn-1 position of sn-glycerol 3-phosphate to form 1-acyl-sn-glycerol 3-phosphate (lysophosphatidic acid or LPA). The next three steps are localized to the endoplasmic reticulum membrane. The enzyme 1-acyl-sn-glycerol-3-phosphate acyltransferase converts LPA into phosphatidic acid (1,2-diacyl-sn-glycerol 3-phosphate) by esterifying an acyl-group to the sn-2 position of the glycerol backbone. Next, magnesium-dependent phosphatidate phosphatase catalyzes the conversion of phosphatidic acid into diacylglycerol. Last, the enzyme diacylglycerol O-acyltransferase synthesizes triacylglycerol from diacylglycerol and a fatty acyl-CoA.

## References
PMID 18238778, PMID 21873652, PMID 16214399, PMID 8944226, PMID 24549054, PMID 7772607, PMID 14702039, PMID 17974005

Pathway: De Novo Triacylglycerol Biosynthesis TG(i-22:0/i-13:0/i-13:0) (SMP0042149, PW043053)